One subsystem of KBase model GCF_001078275.1, a genome-scale metabolic model of Bordetella hinzii: 10 reactions.
The model file names no subsystems; reactions are grouped by the subsystem or pathway that their identifiers have in BiGG, VMH, KEGG or MetaCyc, so a group may be only a fragment of its pathway.

1. LPS heptose kinase I (LPS core synthesis)
   ATP + heptosyl-heptosyl-kdo2-lipidA → ADP + 4 H+ + phospho-heptosyl-heptosyl-kdo2-lipidA  (cytosol)

2. heptosyltransferase III (LPS core synthesis)
   ADP-L-glycero-D-manno-heptose + phospho-heptosyl-heptosyl-kdo2-lipidA → ADP + heptosyl-phospho-heptosyl-heptosyl-kdo2-lipidA  (cytosol)

3. LPS heptose kinase II (LPS core synthesis)
   ATP + heptosyl-phospho-heptosyl-heptosyl-kdo2-lipidA → ADP + H+ + phospho-heptosyl-phospho-heptosyl-heptosyl-kdo2-lipidA  (cytosol)

4. 3-deoxy-D-manno-octulosonic acid transferase III (LPS core biosynthesis)
   CMP-KDO + phospho-heptosyl-phospho-heptosyl-heptosyl-kdo2-lipidA → CMP + H+ + kdo-phospho-heptosyl-phospho-heptosyl-heptosyl-kdo2-lipidA  (cytosol)

5. rhamnosyltransferase I (LPS core biosynthesis)
   4 H+ + dTDP-rhamnose + kdo-phospho-heptosyl-phospho-heptosyl-heptosyl-kdo2-lipidA → dTDP + inner core oligosaccharide lipid A  (cytosol)

6. glucosyltransferase I (LPS core synthesis)
   UDP-glucose + inner core oligosaccharide lipid A → UDP + 4 H+ + glucosyl-inner core oligosaccharide lipid A  (cytosol)

7. galactosyltransferase I (LPS core synthesis)
   UDP-glucose + glucosyl-inner core oligosaccharide lipid A → UDP + galactosyl-glucosyl-inner core oligosaccharide lipid A  (cytosol)

8. glucosyltransferase II (LPS core synthesis)
   UDP-glucose + galactosyl-glucosyl-inner core oligosaccharide lipid A → UDP + glucosyl-galactosyl-glucosyl-inner core oligosaccharide lipid A  (cytosol)

9. glucosyltransferase III (LPS core synthesis)
   UDP-glucose + glucosyl-galactosyl-glucosyl-inner core oligosaccharide lipid A → UDP + glucosyl-glucosyl-galactosyl-glucosyl-inner core oligosaccharide lipid A  (cytosol)

10. heptosyltransferase IV (LPS core synthesis)
   ADP-L-glycero-D-manno-heptose + glucosyl-glucosyl-galactosyl-glucosyl-inner core oligosaccharide lipid A → ADP + core oligosaccharide lipid A  (cytosol)

Subsystem: Lipopolysaccharide Biosynthesis / Recycling